One subsystem of Path2Models BMID000000142077, a genome-scale metabolic model of Clostridium saccharoperbutylacetonicum N1-4(HMT): 4 reactions and 13 genes.
The model assigns no subsystems; reactions are grouped by the KEGG pathway of their KEGG reaction, so a group may be only a fragment of its pathway. Arrows are two-way because the pipeline did not curate directions.

- 2 H(+) + reduced ferredoxin + H2O + ATP + acetylene <-> oxidized ferredoxin + ADP + phosphate + ethene in the intracellular. reduced ferredoxin:acetylene oxidoreductase (ATP-hydrolysing) (EC 1.18.6.1), encoded by Cspa_c14120 or Cspa_c14130 or Cspa_c14150 or Cspa_c14160 or Cspa_c14260 or Cspa_c30750 or Cspa_c30780 or Cspa_c30790 or Cspa_c30870 or Cspa_c30880 or Cspa_c30900.
- H(+) + NADH(2-) + trans-3-Chloroallyl aldehyde <-> 3-chloroprop-2-en-1-ol + NAD(+) in the intracellular. trans-3-Chloro-2-propene-1-ol:NAD+ oxidoreductase (EC 1.1.1.1), encoded by Cspa_c37180.
- H(+) + NADH(2-) + cis-3-Chloroallyl aldehyde <-> cis-3-chloroprop-2-en-1-ol + NAD(+) in the intracellular. cis-3-chloro-2-propene-1-ol:NAD+ oxidoreductase (EC 1.1.1.1), encoded by Cspa_c37180.
- H(+) + glycolate + Cl(-) <-> chloroacetate + H2O in the intracellular. Chloroacetic acid halidohydrolase (EC 3.8.1.10, 3.8.1.2, 3.8.1.3, 3.8.1.9), encoded by Cspa_c19540.

Genes: Cspa_c14120, Cspa_c14130, Cspa_c14150, Cspa_c14160, Cspa_c14260, Cspa_c30750, Cspa_c30780, Cspa_c30790, Cspa_c30870, Cspa_c30880, Cspa_c30900, Cspa_c37180, Cspa_c19540

Subsystem: Chloroalkane and chloroalkene degradation